Xylene degradation in Sulfolobus islandicus (strain L.D.8.5 / Lassen #2)
Subsystem of Path2Models BMID000000140850, a genome-scale metabolic model of Sulfolobus islandicus (strain L.D.8.5 / Lassen #2). It holds 4 reactions and 7 genes.
The model assigns no subsystems; reactions are grouped by the KEGG pathway of their KEGG reaction, so a group may be only a fragment of its pathway. Arrows are two-way because the pipeline did not curate directions.

reaction | equation | compartment | EC | gene rule | PMID
MNXR54912_i: 3-Methylcatechol:oxygen 2,3-oxidoreductase(decyclizing) | H(+) + 2-Hydroxy-6-keto-2,4-heptadienoate <=> 3-methylcatechol + dioxygen | intracellular | 1.13.11.-, 1.13.11.2 | LD85_0407 or MetaCyc_GHS5_404_MONOMER | -
MNXR15981_i: R05247 | H(+) + NADH(2-) + dioxygen + p-cumate <=> cis-5,6-dihydroxy-4-isopropylcyclohexa-1,3-dienecarboxylate + NAD(+) | intracellular | 1.13.11.-, 1.14.12.- | LD85_0660 | -
MNXR353_i: acetaldehyde:NAD+ oxidoreductase (CoA-acetylating) | H(+) + NADH(2-) + acetyl-CoA(4-) <=> CoA + acetaldehyde + NAD(+) | intracellular | 1.2.1.10 | MetaCyc_GHS5_425_MONOMER or MetaCyc_GHS5_1128_MONOMER or MetaCyc_GHS5_2445_MONOMER or MetaCyc_GHS5_2532_MONOMER | -
MNXR54920_i: 4-Methylcatechol:oxygen 2,3-oxidoreductase(decyclizing) | H(+) + 2-Hydroxy-5-methyl-cis,cis-muconic semialdehyde <=> dioxygen + 4-methylcatechol | intracellular | 1.13.11.2 | LD85_0407 or MetaCyc_GHS5_404_MONOMER | -